One subsystem of . (ModelSEED/MicrobiomeNotebooks), a genome-scale metabolic model of Bacteroides rodentium: 21 reactions and 15 genes.
The model file names no subsystems; reactions are grouped by the subsystem or pathway that their identifiers have in BiGG, VMH, KEGG or MetaCyc, so a group may be only a fragment of its pathway.

1. carbamoyl-phosphate:N2-succinyl-L-ornithine carbamoyltransferase, EC 2.1.3.11
   H+ + Carbamoylphosphate + N2-Succinyl-L-ornithine → Phosphate + N-Succinyl-L-citrulline  (cytosol)
   Genes: JCDIFE_01895

2. L-arginine carboxy-lyase (agmatine-forming), EC 4.1.1.19
   L-Arginine + H+ → CO2 + Agmatine  (cytosol)
   Genes: JCDIFE_05560

3. Agmatine iminohydrolase, EC 3.5.3.12
   H2O + Agmatine → NH3 + N-Carbamoylputrescine  (cytosol)
   Genes: JCDIFE_15620

4. N-Carbamoylputrescine amidohydrolase, EC 3.5.1.53
   H2O + 2 H+ + N-Carbamoylputrescine → CO2 + NH3 + Putrescine  (cytosol)
   Genes: JCDIFE_15615

5. acetyl-CoA:putrescine N-acetyltransferase, EC 2.3.1.57
   Acetyl-CoA + Putrescine → CoA + H+ + N-Acetylputrescine  (cytosol)
   Genes: JCDIFE_13780

6. putrescine:2-oxoglutarate aminotransferase, EC 2.6.1.29, 2.6.1.82
   2-Oxoglutarate + Putrescine ⇌ L-Glutamate + 4-Aminobutanal  (cytosol)
   Genes: JCDIFE_13160

7. ATP:L-glutamate 5-phosphotransferase, EC 2.7.2.11
   ATP + L-Glutamate → ADP + L-Glutamyl 5-phosphate  (cytosol)
   Genes: JCDIFE_01885

8. L-glutamate-5-semialdehyde:NADP+ 5-oxidoreductase (phosphorylating), EC 1.2.1.41
   NADPH + H+ + L-Glutamyl 5-phosphate → NADP + Phosphate + L-Glutamate5-semialdehyde  (cytosol)
   Genes: JCDIFE_01890

9. L-glutamate 5-semialdehyde dehydratase (spontaneous)
   L-Glutamate5-semialdehyde → H2O + H+ + 1-Pyrroline-5-carboxylate  (cytosol)

10. L-Proline:NADP+ 5-oxidoreductase, EC 1.5.1.2
   NADP + L-Proline ⇌ NADPH + 2 H+ + 1-Pyrroline-5-carboxylate  (cytosol)
   Genes: JCDIFE_01780

11. L-Proline:NAD+ 5-oxidoreductase, EC 1.5.1.2
   NAD + L-Proline ⇌ NADH + 2 H+ + 1-Pyrroline-5-carboxylate  (cytosol)
   Genes: JCDIFE_01780

12. L-Ornithine:2-oxo-acid aminotransferase, EC 2.6.1.13
   L-Glutamate + L-Glutamate5-semialdehyde → 2-Oxoglutarate + Ornithine  (cytosol)

13. N2-Acetyl-L-ornithine amidohydrolase, EC 3.5.1.14, 3.5.1.16
   H2O + N-Acetylornithine ⇌ Acetate + Ornithine  (cytosol)
   Genes: JCDIFE_02660

14. N-acetyl-L-citrulline amidohydrolase, EC 3.5.1.16
   H2O + N-Acetyl-L-citrulline ⇌ Acetate + Citrulline  (cytosol)
   Genes: JCDIFE_02660

15. Carbamoyl-phosphate:L-ornithine carbamoyltransferase, EC 2.1.3.3
   Ornithine + Carbamoylphosphate → Phosphate + H+ + Citrulline  (cytosol)
   Genes: JCDIFE_01895

16. Acetyl-CoA:L-glutamate N-acetyltransferase, EC 2.3.1.1
   Acetyl-CoA + L-Glutamate → CoA + H+ + N-Acetyl-L-glutamate  (cytosol)
   Genes: JCDIFE_14020

17. ATP:N-acetyl-L-glutamate 5-phosphotransferase, EC 2.7.2.8
   ATP + N-Acetyl-L-glutamate ⇌ ADP + n-acetylglutamyl-phosphate  (cytosol)
   Genes: JCDIFE_05565

18. N-acetyl-L-glutamate-5-semialdehyde:NADP+ 5-oxidoreductase (phosphrylating), EC 1.2.1.38
   NADPH + H+ + n-acetylglutamyl-phosphate → NADP + Phosphate + 2-Acetamido-5-oxopentanoate  (cytosol)
   Genes: JCDIFE_01770 or JCDIFE_01770

19. carboxyspermidine:NADP+ oxidoreductase, EC 1.5.1.-, 1.5.1.43
   NADPH + H+ + Putrescine + L-Aspartate4-semialdehyde ⇌ H2O + NADP + (2S)-2-amino-5-[(3-aminopropyl)amino]pentanoate  (cytosol)
   Genes: JCDIFE_11755

20. carboxyspermidine carboxy-lyase (spermidine-forming), EC 4.1.1.-, 4.1.1.96
   H+ + (2S)-2-amino-5-[(3-aminopropyl)amino]pentanoate → CO2 + Spermidine  (cytosol)
   Genes: JCDIFE_13725

21. rxn05129
   Phosphocreatine → Phosphate + Creatinine  (cytosol)

Subsystem: Arginine and proline metabolism